AGORA2 Klebsiella pneumoniae PR04: Methane metabolism
Organism: Klebsiella pneumoniae PR04
7 reactions and 11 genes.
Reactions are grouped by the subsystem they have in other AGORA2 strains.

- D-arabino-6-Phospho-hex-3-ulose <=> D-Fructose 6-phosphate in the cytoplasm. 6-phospho-3-hexuloisomerase (EC 5.3.1.27), encoded by WP_002922139.1 or G421_RS09440 or G421_RS15485 or WP_038808360.1 or WP_002891476.1 or WP_020802332.1.
- formaldehyde + Water + Nicotinamide adenine dinucleotide => Formate + 2 proton + Nicotinamide adenine dinucleotide - reduced in the cytoplasm. aldehyde dehydrogenase (formaldehyde, NAD) (EC 1.2.1.46), no gene assigned.
- alpha,beta-Dihydroxyethyl-ThDP + formaldehyde <=> glycerone + proton + Thiamine diphosphate in the cytoplasm. alpha,beta-Dihydroxyethyl-TPP:formaldehyde glycolaldehydetransferase, encoded by WP_004147314.1.
- formaldehyde + D-xylulose 5-phosphate(2-) <=> glycerone + Glyceraldehyde 3-phosphate in the cytoplasm. D-Xylulose-5-phosphate:formaldehyde glycolaldehydetransferase, encoded by WP_004147314.1.
- hydroxymethylglutathione + Nicotinamide adenine dinucleotide <=> S-formylglutathionate(1-) + proton + Nicotinamide adenine dinucleotide - reduced in the cytoplasm. formaldehyde dehydrogenase (EC 1.1.1, 1.1.1.284), encoded by G421_RS25465 or G421_RS25885.
- S-(hydroxymethyl)glutathione(1-) + Nicotinamide adenine dinucleotide phosphate <=> S-formylglutathionate(1-) + proton + Nicotinamide adenine dinucleotide phosphate - reduced in the cytoplasm. S-(hydroxymethyl)glutathione:NADP+ oxidoreductase (EC 1.1.1.284), encoded by WP_004140529.1 or G421_RS25885 or G421_RS25465.
- (2R)-O-phospho-3-sulfolactic acid <=> proton + Phosphoenolpyruvate + Sulfite in the cytoplasm. (2R)-O-phospho-3-sulfolactate sulfo-lyase (EC 4.4.1.19), encoded by WP_001554382.1.